382_genome (pavan-kumar-s/community_modelling): PWY1
Organism: an organism or community that the file does not name
4 reactions and 2 genes.

1. Ferrocytochrome-c:oxygen oxidoreductase (rxn00058_c0), EC 1.9.3.1
   4 H+ + O2 + 4 Cytochrome c2+ → 2 H2O + 4 Cytochrome c3+  (cytosol)
   Genes: NODE_1_3739700_3737712 and NODE_1_3737686_3737114

2. Ferrocytochrome c2:oxygen oxidoreductase (rxn05771_c0), EC 1.9.3.1
   8 H+ [cytosol] + O2 [cytosol] + 4 Ferrocytochrome c2 [cytosol] → 2 H2O [cytosol] + 4 H+ [extracellular space] + 4 Ferricytochrome c2 [cytosol]
   Genes: NODE_1_3739700_3737712 and NODE_1_3737686_3737114

3. cytochrome-c oxidase (H+/e- = 2) (rxn10043_c0), EC 1.9.3.1
   6 H+ [cytosol] + 0.5 O2 [cytosol] + 2 Cytochrome c2+ [cytosol] → H2O [cytosol] + 2 Cytochrome c3+ [cytosol] + 4 H+ [extracellular space]
   Genes: NODE_1_3739700_3737712 and NODE_1_3737686_3737114

4. cytochrome-c oxidase (2 protons translocated) (rxn13688_c0), EC 1.9.3.1
   4 H+ [cytosol] + 0.5 O2 [cytosol] + 2 Cytochrome c2+ [cytosol] → H2O [cytosol] + 2 Cytochrome c3+ [cytosol] + 2 H+ [extracellular space]
   Genes: NODE_1_3739700_3737712 and NODE_1_3737686_3737114